# Degradation of aromatic compounds - Shinella oryzae
KEGG pathway soj01220
Organism: Shinella oryzae (Prokaryotes > Bacteria > Alphaproteobacteria > Shinella)
Projected from a reference pathway through KEGG orthologs, so not all of it need apply to this organism.
Only part of this genome's gene assignments is listed here.
Class: Pathway map

Microorganisms are known to be capable of degrading diverse chemical substances including man-made chemicals in the environment that are mostly aromatic compounds. This diagram illustrates combination patterns of reaction modules for biodegradation of aromatic compounds, consisting of three main types of ring dihydroxylation modules, followed by meta- or ortho-cleavage modules, together with an optional preprocessing module for converting methyl group to carboxyl group on the aromatic ring.

Reactions
  5-Carboxymethyl-2-hydroxymuconate <=> 5-Carboxy-2-oxohept-3-enedioate (R04379, EC 5.3.3.10). Catalysed by 5-carboxymethyl-2-hydroxymuconate isomerase: K6301_20730.
  2-Oxo-2,3-dihydrofuran-5-acetate => 3-Oxoadipate. 2-Oxo-2,3-dihydrofuran-5-acetate + H2O <=> 3-Oxoadipate (R02991, EC 3.1.1.24). Catalysed by 3-oxoadipate enol-lactonase: pcaD (K6301_12790).
  3,4-Dihydroxybenzoate => 3-Carboxy-cis,cis-muconate. 3,4-Dihydroxybenzoate + Oxygen <=> 3-Carboxy-cis,cis-muconate (R01631, EC 1.13.11.3). Catalysed by protocatechuate 3,4-dioxygenase, alpha subunit: pcaG (K6301_12805); protocatechuate 3,4-dioxygenase, beta subunit: pcaH (K6301_12800).
  3-Carboxy-cis,cis-muconate => 2-Carboxy-2,5-dihydro-5-oxofuran-2-acetate. 2-Carboxy-2,5-dihydro-5-oxofuran-2-acetate <=> 3-Carboxy-cis,cis-muconate (R03307, EC 5.5.1.2). Catalysed by 3-carboxy-cis,cis-muconate cycloisomerase: K6301_12810.
  2-Carboxy-2,5-dihydro-5-oxofuran-2-acetate => 2-Oxo-2,3-dihydrofuran-5-acetate. 2-Carboxy-2,5-dihydro-5-oxofuran-2-acetate <=> 2-Oxo-2,3-dihydrofuran-5-acetate + CO2 (R03470, EC 4.1.1.44). Catalysed by 4-carboxymuconolactone decarboxylase: pcaC (K6301_12795), K6301_24055.
  4-Hydroxybenzoate => 3,4-Dihydroxybenzoate. 4-Hydroxybenzoate + Oxygen + NADPH + H+ <=> 3,4-Dihydroxybenzoate + NADP+ + H2O (R01298, EC 1.14.13.2). Catalysed by p-hydroxybenzoate 3-monooxygenase: pobA (K6301_12730).
  1-Hydroxymethylnaphthalene => 1-Naphthaldehyde. 1-Hydroxymethylnaphthalene + NAD+ <=> 1-Naphthaldehyde + NADH + H+ (R06917, EC 1.1.1.1). Catalysed by S-(hydroxymethyl)glutathione dehydrogenase / alcohol dehydrogenase: K6301_06170.
  (2-Naphthyl)methanol => 2-Naphthaldehyde. (2-Naphthyl)methanol + NAD+ <=> 2-Naphthaldehyde + NADH + H+ (R06927, EC 1.1.1.1). Catalysed by S-(hydroxymethyl)glutathione dehydrogenase / alcohol dehydrogenase: K6301_06170.
